One subsystem of Path2Models BMID000000141646, a genome-scale metabolic model of Petrotoga mobilis (strain DSM 10674 / SJ95): 16 reactions and 18 genes.
The model assigns no subsystems; reactions are grouped by the KEGG pathway of their KEGG reaction, so a group may be only a fragment of its pathway. Arrows are two-way because the pipeline did not curate directions.

1. sn-Glycero-3-phosphoethanolamine glycerophosphohydrolase, EC 3.1.4.2, 3.1.4.46
   H2O + sn-glycero-3-phosphoethanolamine zwitterion <=> H(+) + ethanolamine + sn-glycerol 3-phosphate(2-)  (intracellular)
   Genes: Pmob_0913

2. acyl-CoA:sn-glycerol-3-phosphate 1-O-acyltransferase, EC 2.3.1.15
   CoA + 1-acyl-sn-glycerol 3-phosphate <=> acyl-CoA + sn-glycerol 3-phosphate(2-)  (intracellular)
   Genes: Pmob_1616 or Pmob_1845 or MetaCyc_GH51_1895_MONOMER

3. acyl-CoA:1-acyl-sn-glycerol-3-phosphate 2-O-acyltransferase, EC 2.3.1.51
   a 1,2-diacylglycerol-3-phosphate + CoA <=> 1-acyl-sn-glycerol 3-phosphate + acyl-CoA  (intracellular)
   Genes: Pmob_0186 or MetaCyc_GH51_187_MONOMER

4. sn-Glycerol-3-phosphate:NAD+ 2-oxidoreductase, EC 1.1.1.261, 1.1.1.8, 1.1.1.94
   H(+) + NADH(2-) + glycerone phosphate <=> sn-glycerol 3-phosphate(2-) + NAD(+)  (intracellular)
   Genes: Pmob_1386

5. sn-Glycerol-3-phosphate:NADP+ 2-oxidoreductase, EC 1.1.1.261, 1.1.1.94
   H(+) + NADPH + glycerone phosphate <=> NADP(+) + sn-glycerol 3-phosphate(2-)  (intracellular)
   Genes: Pmob_1386 or MetaCyc_GH51_1421_MONOMER

6. sn-Glycerol-3-phosphate:(acceptor) 2-oxidoreductase, EC 1.1.5.3, 1.1.99.5
   H(+) + sn-glycerol 3-phosphate(2-) + FAD <=> H(+) + FADH2 + glycerone phosphate  (intracellular)
   Genes: Pmob_0283

7. sn-Glycerol-1-phosphate:NADP 2-oxidoreductase, EC 1.1.1.261
   H(+) + NADPH + glycerone phosphate <=> sn-glycerol 1-phosphate(2-) + NADP(+)  (intracellular)
   Genes: MetaCyc_GH51_307_MONOMER

8. sn-Glycero-3-phosphocholine glycerophosphohydrolase, EC 3.1.4.2, 3.1.4.46
   H2O + L-alpha-glycerophosphocholine <=> H(+) + sn-glycerol 3-phosphate(2-) + choline  (intracellular)
   Genes: Pmob_0913

9. CDP-diacylglycerol:sn-glycerol-3-phosphate 3-phosphatidyltransferase, EC 2.7.8.5
   H(+) + CMP + 3-(3-sn-phosphatidyl)-sn-glycerol 1-phosphate <=> a CDP-diacylglycerol + sn-glycerol 3-phosphate(2-)  (intracellular)
   Genes: Pmob_0079 or MetaCyc_GH51_79_MONOMER

10. CTP:phosphatidate cytidyltransferase, EC 2.7.7.41
   H(+) + diphosphate(3-) + a CDP-diacylglycerol <=> H(+) + a 1,2-diacylglycerol-3-phosphate + CTP(3-)  (intracellular)
   Genes: Pmob_0618 or MetaCyc_GH51_641_MONOMER

11. ATP:1,2-diacylglycerol 3-phosphotransferase, EC 2.7.1.107
   H(+) + a 1,2-diacylglycerol-3-phosphate + ADP <=> ATP + 1,2-diacyl-sn-glycerol  (intracellular)
   Genes: Pmob_0201 or MetaCyc_GH51_203_MONOMER or MetaCyc_GH51_742_MONOMER

12. 1,2-diacyl-sn-glycerol 3-phosphate phosphohydrolase, EC 3.1.3.4, 3.1.3.81
   1,2-diacyl-sn-glycerol + phosphate <=> a 1,2-diacylglycerol-3-phosphate + H2O  (intracellular)
   Genes: Pmob_0201

13. CTP:1,2-diacyl-sn-glycerol 3-phosphotransferase, EC 2.7.1.174
   H(+) + a 1,2-diacylglycerol-3-phosphate + CDP <=> 1,2-diacyl-sn-glycerol + CTP(3-)  (intracellular)
   Genes: Pmob_0201

14. CDP-diacylglycerol:phosphatidylglycerol 3-phosphatidyltransferase, EC 2.7.8.-, 2.7.8.5
   H(+) + CMP + a cardiolipin <=> a CDP-diacylglycerol + sn-glycerol 3-phosphate(2-)  (intracellular)
   Genes: Pmob_1097

15. R07390, EC 2.7.8.-
   alditol + a cardiolipin <=> 2 sn-glycerol 3-phosphate(2-)  (intracellular)
   Genes: Pmob_1097

16. Phosphatidylglycerophosphate phosphohydrolase, EC 3.1.3.27
   H2O + 3-(3-sn-phosphatidyl)-sn-glycerol 1-phosphate <=> sn-glycerol 3-phosphate(2-) + phosphate  (intracellular)

Genes: Pmob_0186, MetaCyc_GH51_187_MONOMER, Pmob_1616, Pmob_1845, MetaCyc_GH51_1895_MONOMER, Pmob_0201, MetaCyc_GH51_203_MONOMER, MetaCyc_GH51_742_MONOMER, Pmob_0913, Pmob_1386, MetaCyc_GH51_1421_MONOMER, Pmob_0283, Pmob_0618, MetaCyc_GH51_641_MONOMER, Pmob_0079, MetaCyc_GH51_79_MONOMER, Pmob_1097, MetaCyc_GH51_307_MONOMER

Subsystem: Glycerophospholipid metabolism